Transport, Inner Membrane in Escherichia coli M8 (genome 1392854.3) (part 1 of 2)
Subsystem of BiGGr 1392854_3, a genome-scale metabolic model of Escherichia coli M8 (genome 1392854.3). It holds 301 reactions and 271 genes.
The model file names no subsystems; reactions are grouped by the subsystem or pathway that their identifiers have in BiGG, VMH, KEGG or MetaCyc, so a group may be only a fragment of its pathway.

1. sucrose transport via PEP:Pyr  (periplasm) (SUCptspp)
   phosphonatoenolpyruvate [cytosol] + sucrose [periplasm] -> pyruvate [cytosol] + sucrose 6(F)-phosphate(2-) [cytosol]
   Genes: MCKOFHNF_02716 and MCKOFHNF_02714 and MCKOFHNF_02715 and MCKOFHNF_02727

2. pyruvate reversible transport via proton symport (periplasm) (PYRt2rpp)
   hydron [periplasm] + pyruvate [periplasm] <-> hydron [cytosol] + pyruvate [cytosol]

3. 2-oxoglutarate reversible transport via symport (periplasm) (AKGt2rpp)
   2-oxoglutarate(2-) [periplasm] + hydron [periplasm] <-> 2-oxoglutarate(2-) [cytosol] + hydron [cytosol]
   Genes: MCKOFHNF_02910

4. L-tryptophan reversible transport via proton symport (periplasm) (TRPt2rpp)
   hydron [periplasm] + L-tryptophan zwitterion [periplasm] <-> hydron [cytosol] + L-tryptophan zwitterion [cytosol]
   Genes: MCKOFHNF_03622 or MCKOFHNF_04165 or MCKOFHNF_00108

5. L-tyrosine reversible transport via proton symport (periplasm) (TYRt2rpp)
   hydron [periplasm] + L-tyrosine [periplasm] <-> hydron [cytosol] + L-tyrosine [cytosol]
   Genes: MCKOFHNF_02153 or MCKOFHNF_00108

6. Xanthosine transport via proton symport (periplasm) (XTSNt2rpp)
   hydron [periplasm] + xanthosine [periplasm] <-> hydron [cytosol] + xanthosine [cytosol]
   Genes: MCKOFHNF_02704

7. L-arabinose transport via proton symport (periplasm) (ARBt2rpp)
   aldehydo-L-arabinose [periplasm] + hydron [periplasm] <-> aldehydo-L-arabinose [cytosol] + hydron [cytosol]
   Genes: MCKOFHNF_03201

8. L-arabinose transport via proton antiport (periplasm) (ARBt3ipp)
   aldehydo-L-arabinose [cytosol] + hydron [periplasm] -> aldehydo-L-arabinose [periplasm] + hydron [cytosol]
   Genes: MCKOFHNF_01738

9. L-arabinose transport via ABC system (periplasm) (ARBabcpp), EC 3.6.3.17
   aldehydo-L-arabinose [periplasm] + ATP(4-) [cytosol] + H2O [cytosol] -> ADP(3-) [cytosol] + aldehydo-L-arabinose [cytosol] + hydron [cytosol] + phosphate [cytosol]
   Genes: MCKOFHNF_02145 and MCKOFHNF_02147 and MCKOFHNF_02146

10. adenine transport via proton symport (reversible) (periplasm) (ADEt2rpp)
   adenine [periplasm] + hydron [periplasm] <-> adenine [cytosol] + hydron [cytosol]
   Genes: MCKOFHNF_04111 or MCKOFHNF_04170 or MCKOFHNF_04122

11. allantoin transport in via proton symport (periplasm) (ALLTNt2rpp)
   1-(5-hydroxy-2-oxo-2,3-dihydroimidazol-4-yl)urea [periplasm] + hydron [periplasm] <-> 1-(5-hydroxy-2-oxo-2,3-dihydroimidazol-4-yl)urea [cytosol] + hydron [cytosol]
   Genes: MCKOFHNF_00600

12. L-asparagine reversible transport via proton symport (periplasm) (ASNt2rpp)
   L-asparagine [periplasm] + hydron [periplasm] <-> L-asparagine [cytosol] + hydron [cytosol]
   Genes: MCKOFHNF_01658

13. L-fucose transport via proton symport (periplasm) (FUCtpp)
   alpha-L-fucose [periplasm] + hydron [periplasm] <-> alpha-L-fucose [cytosol] + hydron [cytosol]
   Genes: MCKOFHNF_03160

14. D-galactarte transport via proton symport, reversible (periplasm) (GALCTt2rpp)
   galactarate(2-) [periplasm] + hydron [periplasm] <-> galactarate(2-) [cytosol] + hydron [cytosol]
   Genes: MCKOFHNF_03148 or MCKOFHNF_03585

15. acetate reversible transport via proton symport (periplasm) (ACt2rpp)
   acetate [periplasm] + hydron [periplasm] <-> acetate [cytosol] + hydron [cytosol]
   Genes: MCKOFHNF_00010

16. 2-dehydro-3-deoxy-D-gluconate transport via proton symport, reversible (periplasm) (DDGLCNt2rpp)
   2-dehydro-3-deoxy-D-gluconate [periplasm] + hydron [periplasm] <-> 2-dehydro-3-deoxy-D-gluconate [cytosol] + hydron [cytosol]
   Genes: MCKOFHNF_04375

17. L-carnitine outward transport (H+ antiport) (CRNt2rpp)
   (R)-carnitine [periplasm] + hydron [periplasm] <-> (R)-carnitine [cytosol] + hydron [cytosol]
   Genes: MCKOFHNF_04646

18. D-carnitine outward transport (H+ antiport) (CRNDt2rpp)
   (S)-carnitine [periplasm] + hydron [periplasm] <-> (S)-carnitine [cytosol] + hydron [cytosol]
   Genes: MCKOFHNF_04646

19. L-carnitine/D-carnitine antiporter (periplasm) (CRNt8pp)
   (S)-carnitine [cytosol] + (R)-carnitine [periplasm] -> (S)-carnitine [periplasm] + (R)-carnitine [cytosol]
   Genes: MCKOFHNF_00041

20. D-carnitine transport via ABC system (periplasm) (CRNDabcpp)
   ATP(4-) [cytosol] + (S)-carnitine [periplasm] + H2O [cytosol] -> ADP(3-) [cytosol] + (S)-carnitine [cytosol] + hydron [cytosol] + phosphate [cytosol]
   Genes: MCKOFHNF_03043 and MCKOFHNF_03041 and MCKOFHNF_03042

21. cronobetaine outward transport (H+ antiport) (CTBTt2rpp)
   (E)-4-(trimethylammonio)but-2-enoate [periplasm] + hydron [periplasm] <-> (E)-4-(trimethylammonio)but-2-enoate [cytosol] + hydron [cytosol]
   Genes: MCKOFHNF_04646

22. phenylacetaldehyde reversible transport via proton symport (periplasm) (PACALDt2rpp)
   hydron [periplasm] + phenylacetaldehyde [periplasm] <-> hydron [cytosol] + phenylacetaldehyde [cytosol]

23. L-lactate reversible transport via proton symport (periplasm) (L_LACt2rpp)
   hydron [periplasm] + (S)-lactate [periplasm] <-> hydron [cytosol] + (S)-lactate [cytosol]
   Genes: MCKOFHNF_04062 or MCKOFHNF_03423

24. Indole transport via proton symport, irreversible (periplasm) (INDOLEt2pp)
   hydron [cytosol] + 3H-indole [cytosol] -> hydron [periplasm] + 3H-indole [periplasm]
   Genes: MCKOFHNF_03720 and MCKOFHNF_03719 and MCKOFHNF_03494

25. succinate transport via proton symport (2 H) (periplasm) (SUCCt2_2pp)
   2 hydron [periplasm] + succinate(2-) [periplasm] -> 2 hydron [cytosol] + succinate(2-) [cytosol]
   Genes: MCKOFHNF_03975 or MCKOFHNF_00010

26. L-proline reversible transport via proton symport (periplasm) (PROt2rpp)
   hydron [periplasm] + L-proline [periplasm] <-> hydron [cytosol] + L-proline [cytosol]
   Genes: MCKOFHNF_04646 or MCKOFHNF_00491

27. D-fructuronate transport via proton symport, reversible (periplasm) (FRUURt2rpp)
   D-fructofuranuronate [periplasm] + hydron [periplasm] <-> D-fructofuranuronate [cytosol] + hydron [cytosol]
   Genes: MCKOFHNF_04839

28. D-glycerate transport via proton symport, reversible (periplasm) (GLYCAt2rpp)
   D-glycerate [periplasm] + hydron [periplasm] <-> D-glycerate [cytosol] + hydron [cytosol]
   Genes: MCKOFHNF_03585 or MCKOFHNF_03148

29. L-glutamate transport via proton symport, reversible (periplasm) (GLUt2rpp)
   L-glutamate(1-) [periplasm] + hydron [periplasm] <-> L-glutamate(1-) [cytosol] + hydron [cytosol]
   Genes: MCKOFHNF_04617

30. 4-aminobutyrate/glutamate antiport (periplasm) (GLUABUTt7pp)
   gamma-aminobutyric acid [cytosol] + L-glutamate(1-) [periplasm] <-> gamma-aminobutyric acid [periplasm] + L-glutamate(1-) [cytosol]
   Genes: MCKOFHNF_01698

31. 4-aminobutyrate transport in via proton symport (periplasm) (ABUTt2pp)
   gamma-aminobutyric acid [periplasm] + hydron [periplasm] -> gamma-aminobutyric acid [cytosol] + hydron [cytosol]
   Genes: MCKOFHNF_03027

32. 3-hydroxycinnamic acid transport via proton symport, reversible (periplasm) (HCINNMt2rpp)
   trans-3-coumarate [periplasm] + hydron [periplasm] <-> trans-3-coumarate [cytosol] + hydron [cytosol]
   Genes: MCKOFHNF_00450

33. L-histidine reversible transport via proton symport (periplasm) (HISt2rpp)
   hydron [periplasm] + L-histidine zwitterion [periplasm] <-> hydron [cytosol] + L-histidine zwitterion [cytosol]
   Genes: MCKOFHNF_00108

34. D-galacturonate transport via proton symport, reversible (periplasm) (GALURt2rpp)
   aldehydo-D-galacturonate [periplasm] + hydron [periplasm] <-> aldehydo-D-galacturonate [cytosol] + hydron [cytosol]
   Genes: MCKOFHNF_03549

35. D-gluconate transport via proton symport, reversible (periplasm) (GLCNt2rpp)
   D-gluconate [periplasm] + hydron [periplasm] <-> D-gluconate [cytosol] + hydron [cytosol]
   Genes: MCKOFHNF_04839 or MCKOFHNF_03880 or MCKOFHNF_03858

36. D-glucarate transport via proton symport, reversible (periplasm) (GLCRt2rpp)
   D-glucarate(2-) [periplasm] + hydron [periplasm] <-> D-glucarate(2-) [cytosol] + hydron [cytosol]
   Genes: MCKOFHNF_03585 or MCKOFHNF_03148

37. 3-phenylpropionate transport via proton symport, reversible (periplasm) (PPPNt2rpp)
   hydron [periplasm] + 3-phenylpropionate [periplasm] <-> hydron [cytosol] + 3-phenylpropionate [cytosol]
   Genes: MCKOFHNF_02858

38. D-glucuronate transport via proton symport, reversible (periplasm) (GLCURt2rpp)
   D-glucopyranuronate [periplasm] + hydron [periplasm] <-> D-glucopyranuronate [cytosol] + hydron [cytosol]
   Genes: MCKOFHNF_04375 or MCKOFHNF_03549

39. glycolate transport via proton symport, reversible (periplasm) (GLYCLTt2rpp)
   glycolate [periplasm] + hydron [periplasm] <-> glycolate [cytosol] + hydron [cytosol]
   Genes: MCKOFHNF_04062 or MCKOFHNF_03423

40. 3-(3-hydroxyphenyl)propionate transport via proton symport, reversible (periplasm) (HPPPNt2rpp)
   3-(3-hydroxyphenyl)propanoate [periplasm] + hydron [periplasm] <-> 3-(3-hydroxyphenyl)propanoate [cytosol] + hydron [cytosol]
   Genes: MCKOFHNF_00450

41. D-lactate transport via proton symport (periplasm) (D_LACt2pp)
   hydron [periplasm] + (R)-lactate [periplasm] <-> hydron [cytosol] + (R)-lactate [cytosol]
   Genes: MCKOFHNF_04062 or MCKOFHNF_03423

42. L-phenylalanine reversible transport via proton symport (periplasm) (PHEt2rpp)
   hydron [periplasm] + L-phenylalanine zwitterion [periplasm] <-> hydron [cytosol] + L-phenylalanine zwitterion [cytosol]
   Genes: MCKOFHNF_00706 or MCKOFHNF_00108

43. 5-Methylthio-D-ribose transport via proton symport (periplasm) (5MTRtpp)
   S-methyl-5-thio-D-ribofuranose [cytosol] + hydron [cytosol] -> S-methyl-5-thio-D-ribofuranose [periplasm] + hydron [periplasm]

44. thymidine transport in via proton symport (periplasm) (THMDt2pp)
   hydron [periplasm] + thymidine [periplasm] -> hydron [cytosol] + thymidine [cytosol]
   Genes: MCKOFHNF_03338 or MCKOFHNF_02690

45. 3-hydroxypropionate transport via proton symport (periplasm) (3HPPtpp)
   3-hydroxypropionate [cytosol] + hydron [cytosol] -> 3-hydroxypropionate [periplasm] + hydron [periplasm]

46. D-xylose transport in via proton symport (periplasm) (XYLt2pp)
   hydron [periplasm] + D-xylopyranose [periplasm] -> hydron [cytosol] + D-xylopyranose [cytosol]
   Genes: MCKOFHNF_04507

47. p-aminobenzoyl glutamate:H+ symporter (4ABZGLUtr)
   N-(4-aminobenzoyl)-L-glutamate [periplasm] + hydron [periplasm] <-> N-(4-aminobenzoyl)-L-glutamate [cytosol] + hydron [cytosol]
   Genes: MCKOFHNF_01573

48. acetoacetate transport via proton symport  (periplasm) (ACACt2pp)
   acetoacetate [periplasm] + hydron [periplasm] <-> acetoacetate [cytosol] + hydron [cytosol]
   Genes: GAP

49. Butyrate transport via proton symport, reversible (periplasm) (BUTt2rpp)
   butyrate [periplasm] + hydron [periplasm] <-> butyrate [cytosol] + hydron [cytosol]
   Genes: GAP

50. L-idonate transport via proton symport, reversible (periplasm) (IDONt2rpp), EC 3.6.3
   hydron [periplasm] + L-idonate [periplasm] <-> hydron [cytosol] + L-idonate [cytosol]
   Genes: GAP

51. hexanoate transport via proton symport, reversible (periplasm) (HEXt2rpp)
   hydron [periplasm] + hexanoate [periplasm] <-> hydron [cytosol] + hexanoate [cytosol]
   Genes: GAP

52. 5-Dehydro-D-gluconate transport via proton symport, reversible (periplasm) (5DGLCNt2rpp)
   5-dehydro-D-gluconate [periplasm] + hydron [periplasm] <-> 5-dehydro-D-gluconate [cytosol] + hydron [cytosol]
   Genes: GAP

53. uridine transport in via proton symport (periplasm) (URIt2pp)
   hydron [periplasm] + uridine [periplasm] -> hydron [cytosol] + uridine [cytosol]
   Genes: MCKOFHNF_02704

54. L-xylulose transport in via proton symport (periplasm) (XYLUt2pp)
   hydron [periplasm] + L-xylulose [periplasm] -> hydron [cytosol] + L-xylulose [cytosol]
   Genes: MCKOFHNF_04028 and MCKOFHNF_04029 and MCKOFHNF_04030

55. N-acetylneuraminate proton symport (periplasm) (ACNAMt2pp)
   N-acetyl-beta-neuraminate [periplasm] + hydron [periplasm] -> N-acetyl-beta-neuraminate [cytosol] + hydron [cytosol]
   Genes: MCKOFHNF_03679

56. adenosine transport in via proton symport (periplasm) (ADNt2pp)
   adenosine [periplasm] + hydron [periplasm] -> adenosine [cytosol] + hydron [cytosol]
   Genes: MCKOFHNF_03338 or MCKOFHNF_02690

57. L-aspartate transport in via proton symport (periplasm) (ASPt2pp)
   L-aspartate(1-) [periplasm] + hydron [periplasm] -> L-aspartate(1-) [cytosol] + hydron [cytosol]
   Genes: MCKOFHNF_04617

58. succinate:aspartate antiporter (periplasm) (SUCASPtpp)
   L-aspartate(1-) [periplasm] + succinate(2-) [cytosol] <-> L-aspartate(1-) [cytosol] + succinate(2-) [periplasm]
   Genes: MCKOFHNF_04675 or MCKOFHNF_04659 or MCKOFHNF_00755

59. L-aspartate uptake via facillitated diffusion (ASPtpp)
   L-aspartate(1-) [periplasm] <-> L-aspartate(1-) [cytosol]
   Genes: MCKOFHNF_01440

60. succinate:fumarate antiporter (periplasm) (SUCFUMtpp)
   fumarate(2-) [periplasm] + succinate(2-) [cytosol] <-> fumarate(2-) [cytosol] + succinate(2-) [periplasm]
   Genes: MCKOFHNF_04659 or MCKOFHNF_00755 or MCKOFHNF_04675

61. fumarate transport via diffusion in (periplasm) (FUMt1pp)
   fumarate(2-) [periplasm] <-> fumarate(2-) [cytosol]
   Genes: MCKOFHNF_01440

62. Tartrate/succinate antiporter (periplasm) (TARTRt7pp)
   succinate(2-) [cytosol] + L-tartrate(2-) [periplasm] <-> succinate(2-) [periplasm] + L-tartrate(2-) [cytosol]
   Genes: MCKOFHNF_03520

63. Succintate transport via proton symport (3 H) (periplasm) (SUCCt2_3pp)
   3 hydron [periplasm] + succinate(2-) [periplasm] -> 3 hydron [cytosol] + succinate(2-) [cytosol]
   Genes: MCKOFHNF_04659 or MCKOFHNF_04675

64. Citrate transport via succinate antiport (periplasm) (CITt7pp)
   citrate(3-) [periplasm] + succinate(2-) [cytosol] -> citrate(3-) [cytosol] + succinate(2-) [periplasm]
   Genes: MCKOFHNF_00746

65. citrate transport out via proton antiport (periplasm) (CITt3pp)
   citrate(3-) [cytosol] + hydron [periplasm] -> citrate(3-) [periplasm] + hydron [cytosol]

66. succinate:malate antiporter (periplasm) (SUCMALtpp)
   (S)-malate(2-) [periplasm] + succinate(2-) [cytosol] <-> (S)-malate(2-) [cytosol] + succinate(2-) [periplasm]
   Genes: MCKOFHNF_04675 or MCKOFHNF_04659 or MCKOFHNF_00755

67. L-malate transport out via proton antiport (periplasm) (MALt3pp)
   hydron [periplasm] + (S)-malate(2-) [cytosol] -> hydron [cytosol] + (S)-malate(2-) [periplasm]

68. Malate transport via proton symport (2 H) (periplasm) (MALt2_2pp)
   2 hydron [periplasm] + (S)-malate(2-) [periplasm] -> 2 hydron [cytosol] + (S)-malate(2-) [cytosol]
   Genes: MCKOFHNF_03975

69. Malate transport via proton symport (3 H) (periplasm) (MALt2_3pp)
   3 hydron [periplasm] + (S)-malate(2-) [periplasm] -> 3 hydron [cytosol] + (S)-malate(2-) [cytosol]
   Genes: MCKOFHNF_04659 or MCKOFHNF_04675

70. succinate:D-tartrate antiporter (periplasm) (SUCTARTtpp)
   succinate(2-) [cytosol] + D-tartrate(2-) [periplasm] <-> succinate(2-) [periplasm] + D-tartrate(2-) [cytosol]
   Genes: MCKOFHNF_04659

71. succinate transport via diffusion in (periplasm) (SUCCt1pp)
   succinate(2-) [periplasm] <-> succinate(2-) [cytosol]
   Genes: MCKOFHNF_01440

72. Aspartate transport via proton symport (2 H) (periplasm) (ASPt2_2pp)
   L-aspartate(1-) [periplasm] + 2 hydron [periplasm] -> L-aspartate(1-) [cytosol] + 2 hydron [cytosol]
   Genes: MCKOFHNF_03975

73. L-asparate transport via proton symport (3 H) (periplasm) (ASPt2_3pp)
   L-aspartate(1-) [periplasm] + 3 hydron [periplasm] -> L-aspartate(1-) [cytosol] + 3 hydron [cytosol]
   Genes: MCKOFHNF_04675 or MCKOFHNF_04659

74. deoxyguanosine transport in via proton symport (periplasm) (DGSNt2pp)
   2'-deoxyguanosine [periplasm] + hydron [periplasm] -> 2'-deoxyguanosine [cytosol] + hydron [cytosol]
   Genes: MCKOFHNF_03338

75. deoxyinosine transport in via proton symport (periplasm) (DINSt2pp)
   2'-deoxyinosine [periplasm] + hydron [periplasm] -> 2'-deoxyinosine [cytosol] + hydron [cytosol]
   Genes: MCKOFHNF_03338

76. deoxyuridine transport in via proton symport (periplasm) (DURIt2pp)
   2'-deoxyuridine [periplasm] + hydron [periplasm] -> 2'-deoxyuridine [cytosol] + hydron [cytosol]
   Genes: MCKOFHNF_02690 or MCKOFHNF_03338

77. D-galactose transport in via proton symport (periplasm) (GALt2pp)
   alpha-D-galactose [periplasm] + hydron [periplasm] -> alpha-D-galactose [cytosol] + hydron [cytosol]
   Genes: MCKOFHNF_03317

78. Fumarate transport via proton symport (2 H) (periplasm) (FUMt2_2pp)
   fumarate(2-) [periplasm] + 2 hydron [periplasm] -> fumarate(2-) [cytosol] + 2 hydron [cytosol]
   Genes: MCKOFHNF_03975

79. Fumarate transport via proton symport (3 H) (periplasm) (FUMt2_3pp)
   fumarate(2-) [periplasm] + 3 hydron [periplasm] -> fumarate(2-) [cytosol] + 3 hydron [cytosol]
   Genes: MCKOFHNF_04675 or MCKOFHNF_04659 or MCKOFHNF_00755

80. cytosine transport in via proton symport (periplasm) (CSNt2pp)
   cytosine [periplasm] + hydron [periplasm] -> cytosine [cytosol] + hydron [cytosol]
   Genes: MCKOFHNF_00433

81. Cyanate transport via proton symport (periplasm) (CYNTt2pp)
   cyanate [periplasm] + hydron [periplasm] -> cyanate [cytosol] + hydron [cytosol]
   Genes: MCKOFHNF_00438

82. cytidine transport in via proton symport (periplasm) (CYTDt2pp)
   cytidine [periplasm] + hydron [periplasm] -> cytidine [cytosol] + hydron [cytosol]
   Genes: MCKOFHNF_02690 or MCKOFHNF_03338

83. deoxyadenosine transport in via proton symport (periplasm) (DADNt2pp)
   2'-deoxyadenosine [periplasm] + hydron [periplasm] -> 2'-deoxyadenosine [cytosol] + hydron [cytosol]
   Genes: MCKOFHNF_02690 or MCKOFHNF_03338

84. deoxycytidine transport in via proton symport (periplasm) (DCYTt2pp)
   2'-deoxycytidine [periplasm] + hydron [periplasm] -> 2'-deoxycytidine [cytosol] + hydron [cytosol]
   Genes: MCKOFHNF_02690 or MCKOFHNF_03338

85. Lysine/Cadaverine antiporter (periplasm) (CADVtpp)
   cadaverine(2+) [cytosol] + hydron [periplasm] + L-lysinium(1+) [periplasm] -> cadaverine(2+) [periplasm] + hydron [cytosol] + L-lysinium(1+) [cytosol]
   Genes: MCKOFHNF_04669

86. L-lysine transport out via proton antiport (cytoplasm to periplasm) (LYSt3pp)
   hydron [periplasm] + L-lysinium(1+) [cytosol] -> hydron [cytosol] + L-lysinium(1+) [periplasm]
   Genes: MCKOFHNF_03293 or MCKOFHNF_01006

87. L-lysine transport via ABC system (periplasm) (LYSabcpp), EC 3.6.3.21
   ATP(4-) [cytosol] + H2O [cytosol] + L-lysinium(1+) [periplasm] -> ADP(3-) [cytosol] + hydron [cytosol] + L-lysinium(1+) [cytosol] + phosphate [cytosol]
   Genes: MCKOFHNF_02618 and MCKOFHNF_02616 and MCKOFHNF_02620 and MCKOFHNF_02617

88. L-lysine transport in via proton symport (periplasm) (LYSt2pp)
   hydron [periplasm] + L-lysinium(1+) [periplasm] -> hydron [cytosol] + L-lysinium(1+) [cytosol]
   Genes: MCKOFHNF_02479

89. enterochelin transport (secretion) (FEENTERtpp)
   enterobactin [cytosol] + hydron [periplasm] -> enterobactin [periplasm] + hydron [cytosol]
   Genes: MCKOFHNF_00724

90. putrescine transport in via proton symport (PTRCt2pp)
   hydron [periplasm] + 1,4-butanediammonium [periplasm] -> hydron [cytosol] + 1,4-butanediammonium [cytosol]
   Genes: MCKOFHNF_00820 or MCKOFHNF_01533 or MCKOFHNF_02339

91. putrescine/ornithine antiporter (periplasm) (PTRCORNt7pp)
   L-ornithinium(1+) [cytosol] + 1,4-butanediammonium [periplasm] <-> L-ornithinium(1+) [periplasm] + 1,4-butanediammonium [cytosol]
   Genes: MCKOFHNF_00820

92. ornithine transport via ABC system (periplasm) (ORNabcpp), EC 3.6.3.21
   ATP(4-) [cytosol] + H2O [cytosol] + L-ornithinium(1+) [periplasm] -> ADP(3-) [cytosol] + hydron [cytosol] + L-ornithinium(1+) [cytosol] + phosphate [cytosol]
   Genes: MCKOFHNF_02617 and MCKOFHNF_02618 and MCKOFHNF_02616 and MCKOFHNF_02620

93. arginine/ornithine antiporter (periplasm) (ARGORNt7pp)
   L-argininium(1+) [periplasm] + L-ornithinium(1+) [cytosol] <-> L-argininium(1+) [cytosol] + L-ornithinium(1+) [periplasm]
   Genes: MCKOFHNF_01786

94. Arginine/agmatine antiport (periplasm) (ARGAGMt7pp)
   agmatinium(2+) [cytosol] + L-argininium(1+) [periplasm] <-> agmatinium(2+) [periplasm] + L-argininium(1+) [cytosol]
   Genes: MCKOFHNF_04651

95. L-arginine transport out via proton antiport (cytoplasm to periplasm) (ARGt3pp)
   L-argininium(1+) [cytosol] + hydron [periplasm] -> L-argininium(1+) [periplasm] + hydron [cytosol]
   Genes: MCKOFHNF_03293

96. L-arginine transport via ABC system (periplasm) (ARGabcpp), EC 3.6.3.21
   L-argininium(1+) [periplasm] + ATP(4-) [cytosol] + H2O [cytosol] -> ADP(3-) [cytosol] + L-argininium(1+) [cytosol] + hydron [cytosol] + phosphate [cytosol]
   Genes: (MCKOFHNF_02618 and MCKOFHNF_02616 and MCKOFHNF_02620 and MCKOFHNF_02617) or (MCKOFHNF_00996 and MCKOFHNF_00992 and MCKOFHNF_00995 and MCKOFHNF_00994 and MCKOFHNF_00993)

97. Lipoate transport via proton symport (periplasm) (LIPOt2pp)
   hydron [periplasm] + (R)-lipoic acid [periplasm] -> hydron [cytosol] + (R)-lipoic acid [cytosol]

98. shikimate transport in via proton symport (periplasm) (SKMt2pp)
   hydron [periplasm] + shikimate [periplasm] -> hydron [cytosol] + shikimate [cytosol]
   Genes: MCKOFHNF_02269

99. melibiose transport in via symport (periplasm) (MELIBt2pp)
   hydron [periplasm] + melibiose [periplasm] -> hydron [cytosol] + melibiose [cytosol]
   Genes: MCKOFHNF_04656 or MCKOFHNF_00440

100. melibiose transport in via antiport (periplasm) (MELIBt3ipp)
   hydron [periplasm] + melibiose [cytosol] -> hydron [cytosol] + melibiose [periplasm]
   Genes: MCKOFHNF_01738

101. L-rhamnose transport via proton symport (periplasm) (RMNtpp)
   hydron [periplasm] + L-rhamnopyranose [periplasm] -> hydron [cytosol] + L-rhamnopyranose [cytosol]
   Genes: MCKOFHNF_04373

102. inosine transport in via proton symport (periplasm) (INSt2pp)
   hydron [periplasm] + inosine [periplasm] -> hydron [cytosol] + inosine [cytosol]
   Genes: MCKOFHNF_03338 or MCKOFHNF_02704 or MCKOFHNF_02690

103. inosine transport out via proton antiport (perisplasm) (INSt3pp)
   hydron [periplasm] + inosine [cytosol] -> hydron [cytosol] + inosine [periplasm]
   Genes: MCKOFHNF_04120

104. L-Lyxose transport via proton symport (periplasm) (LYXt2pp)
   hydron [periplasm] + L-lyxopyranose [periplasm] -> hydron [cytosol] + L-lyxopyranose [cytosol]
   Genes: MCKOFHNF_04373

105. Lactose transport via proton aniport (periplasm) (LCTSt3ipp)
   hydron [periplasm] + lactose [cytosol] -> hydron [cytosol] + lactose [periplasm]
   Genes: MCKOFHNF_01738 or MCKOFHNF_02493 or MCKOFHNF_00070

106. Lactose transport via proton symport (periplasm) (LCTStpp)
   hydron [periplasm] + lactose [periplasm] -> hydron [cytosol] + lactose [cytosol]
   Genes: MCKOFHNF_00440

107. D-glucose transport in via proton symport (periplasm) (GLCt2pp)
   D-glucopyranose [periplasm] + hydron [periplasm] -> D-glucopyranose [cytosol] + hydron [cytosol]
   Genes: MCKOFHNF_03317

108. xanthine transport in via proton symport (periplasm) (XANt2pp)
   hydron [periplasm] + 7H-xanthine [periplasm] -> hydron [cytosol] + 7H-xanthine [cytosol]
   Genes: MCKOFHNF_03253 or MCKOFHNF_04111 or MCKOFHNF_03258

109. xanthine reversible transport (periplasm) (XANtpp)
   7H-xanthine [periplasm] <-> 7H-xanthine [cytosol]

110. guanine transport in via proton symport (periplasm) (GUAt2pp)
   guanine [periplasm] + hydron [periplasm] -> guanine [cytosol] + hydron [cytosol]
   Genes: MCKOFHNF_04111

111. Guanine transport via diffusion (periplasm) (GUAtpp)
   guanine [periplasm] <-> guanine [cytosol]
   Genes: MCKOFHNF_03255 or MCKOFHNF_04604

112. formate transport via proton symport (uptake only, periplasm) (FORt2pp)
   formate [periplasm] + hydron [periplasm] -> formate [cytosol] + hydron [cytosol]
   Genes: MCKOFHNF_01036 or MCKOFHNF_02786

113. formate transport via diffusion (cytoplasm to periplasm) (FORtppi)
   formate [cytosol] -> formate [periplasm]
   Genes: MCKOFHNF_01036 or MCKOFHNF_02786

114. manganese (Mn+2) transport in via proton symport (periplasm) (MNt2pp)
   hydron [periplasm] + manganese(2+) [periplasm] -> hydron [cytosol] + manganese(2+) [cytosol]
   Genes: MCKOFHNF_02689

115. L-homoserineserine efflux via proton symport (HOMt2pp)
   hydron [periplasm] + L-homoserine [cytosol] -> hydron [cytosol] + L-homoserine [periplasm]
   Genes: MCKOFHNF_00942 or MCKOFHNF_04286

116. uracil transport in via proton symport (periplasm) (URAt2pp)
   hydron [periplasm] + uracil [periplasm] -> hydron [cytosol] + uracil [cytosol]
   Genes: MCKOFHNF_02791 or MCKOFHNF_01138

117. uracil export via facillitated diffusion (periplasm) (URAtpp)
   uracil [cytosol] -> uracil [periplasm]

118. guanosine transport in via proton symport (periplasm) (GSNt2pp)
   guanosine [periplasm] + hydron [periplasm] -> guanosine [cytosol] + hydron [cytosol]
   Genes: MCKOFHNF_03338

119. guanosine transport out via proton antiport (periplasm) (GSNt3pp)
   guanosine [cytosol] + hydron [periplasm] -> guanosine [periplasm] + hydron [cytosol]
   Genes: MCKOFHNF_04120

120. Glycine betaine transport via proton symport (periplasm) (GLYBt2pp)
   glycine betaine [periplasm] + hydron [periplasm] -> glycine betaine [cytosol] + hydron [cytosol]
   Genes: MCKOFHNF_01978 or MCKOFHNF_04646

121. Glycine betaine transport via proton antiport (periplasm) (GLYBt3pp)
   glycine betaine [cytosol] + hydron [periplasm] -> glycine betaine [periplasm] + hydron [cytosol]
   Genes: GAP

122. Glycine betaine transport via ABC system (periplasm) (GLYBabcpp)
   ATP(4-) [cytosol] + glycine betaine [periplasm] + H2O [cytosol] -> ADP(3-) [cytosol] + glycine betaine [cytosol] + hydron [cytosol] + phosphate [cytosol]
   Genes: (MCKOFHNF_02455 and MCKOFHNF_02453 and MCKOFHNF_02454 and MCKOFHNF_02452) or (MCKOFHNF_03041 and MCKOFHNF_03043 and MCKOFHNF_03042)

123. D-galactonate transport via proton symport (periplasm) (GALCTNt2pp)
   D-galactonate [periplasm] + hydron [periplasm] -> D-galactonate [cytosol] + hydron [cytosol]
   Genes: MCKOFHNF_04148

124. D-serine transport in via proton symport (periplasm) (DSERt2pp)
   hydron [periplasm] + D-serine [periplasm] -> hydron [cytosol] + D-serine [cytosol]
   Genes: MCKOFHNF_04754

125. L-threonine efflux transport via proton antiport (periplasm) (THRt2pp)
   hydron [periplasm] + L-threonine zwitterion [cytosol] -> hydron [cytosol] + L-threonine zwitterion [periplasm]
   Genes: MCKOFHNF_00942 or MCKOFHNF_04285

126. L-threonine transport via ABC system (periplasm) (THRabcpp)
   ATP(4-) [cytosol] + H2O [cytosol] + L-threonine zwitterion [periplasm] -> ADP(3-) [cytosol] + hydron [cytosol] + phosphate [cytosol] + L-threonine zwitterion [cytosol]
   Genes: MCKOFHNF_03899 and MCKOFHNF_03898 and MCKOFHNF_03905 and MCKOFHNF_03900 and MCKOFHNF_03897

127. L-threonine  via sodium symport (periplasm) (THRt4pp)
   sodium(1+) [periplasm] + L-threonine zwitterion [periplasm] -> sodium(1+) [cytosol] + L-threonine zwitterion [cytosol]
   Genes: MCKOFHNF_03545

128. L-threonine reversible transport via proton symport (periplasm) (THRt2rpp)
   hydron [periplasm] + L-threonine zwitterion [periplasm] -> hydron [cytosol] + L-threonine zwitterion [cytosol]
   Genes: MCKOFHNF_03577

129. Orotate transport via proton symport (2 H) (periplasm) (OROTt2_2pp)
   2 hydron [periplasm] + orotate [periplasm] -> 2 hydron [cytosol] + orotate [cytosol]
   Genes: MCKOFHNF_03975

130. D-Malate transport via proton symport (2 H) (periplasm) (MALDt2_2pp)
   2 hydron [periplasm] + (R)-malate(2-) [periplasm] -> 2 hydron [cytosol] + (R)-malate(2-) [cytosol]
   Genes: MCKOFHNF_03975

131. choline transport via proton symport (periplasm) (CHLt2pp)
   choline [periplasm] + hydron [periplasm] -> choline [cytosol] + hydron [cytosol]
   Genes: MCKOFHNF_00407 or MCKOFHNF_01978

132. choline transport via proton antiport (periplasm) (CHLt3pp)
   choline [cytosol] + hydron [periplasm] -> choline [periplasm] + hydron [cytosol]
   Genes: GAP

133. choline transport via ABC system (periplasm) (CHLabcpp)
   ATP(4-) [cytosol] + choline [periplasm] + H2O [cytosol] -> ADP(3-) [cytosol] + choline [cytosol] + hydron [cytosol] + phosphate [cytosol]
   Genes: MCKOFHNF_02453 and MCKOFHNF_02452 and MCKOFHNF_02455 and MCKOFHNF_02454

134. L-phenylalanine transport out (periplasm) (PHEtipp)
   L-phenylalanine zwitterion [cytosol] -> L-phenylalanine zwitterion [periplasm]
   Genes: MCKOFHNF_01677

135. L-tyrosine transport out (periplasm) (TYRtipp)
   L-tyrosine [cytosol] -> L-tyrosine [periplasm]
   Genes: MCKOFHNF_01677

136. L-tryptophan transport out (periplasm) (TRPtipp)
   L-tryptophan zwitterion [cytosol] -> L-tryptophan zwitterion [periplasm]
   Genes: MCKOFHNF_01677

137. taurine transport via ABC system (periplasm) (TAURabcpp), EC 3.6.3.36
   ATP(4-) [cytosol] + H2O [cytosol] + taurine [periplasm] -> ADP(3-) [cytosol] + hydron [cytosol] + phosphate [cytosol] + taurine [cytosol]
   Genes: MCKOFHNF_00458 and MCKOFHNF_00460 and MCKOFHNF_00459

138. NMN transport via NMN glycohydrolase (periplasm) (NMNt7pp), EC 3.2.2.14
   H2O [cytosol] + NMN(-) [periplasm] -> hydron [cytosol] + nicotinamide [cytosol] + D-ribofuranose 5-phosphate(2-) [cytosol]

139. thiamine transport via ABC system (periplasm) (THMabcpp)
   ATP(4-) [cytosol] + H2O [cytosol] + thiamine(1+) [periplasm] -> ADP(3-) [cytosol] + hydron [cytosol] + phosphate [cytosol] + thiamine(1+) [cytosol]
   Genes: MCKOFHNF_00065 and MCKOFHNF_00067 and MCKOFHNF_00066

140. trehalose transport via PEP:Pyr PTS (periplasm) (TREptspp), EC 2.7.1.69
   phosphonatoenolpyruvate [cytosol] + alpha,alpha-trehalose [periplasm] -> pyruvate [cytosol] + alpha,alpha-trehalose 6-phosphate(2-) [cytosol]
   Genes: MCKOFHNF_02716 and MCKOFHNF_04783 and MCKOFHNF_02715 and MCKOFHNF_02714

141. D-xylose transport via ABC system (periplasm) (XYLabcpp)
   ATP(4-) [cytosol] + H2O [cytosol] + D-xylopyranose [periplasm] -> ADP(3-) [cytosol] + hydron [cytosol] + phosphate [cytosol] + D-xylopyranose [cytosol]
   Genes: MCKOFHNF_04019 and MCKOFHNF_04017 and MCKOFHNF_04018

142. Cob(1)alamin transport via ABC system (periplasm) (CBL1abcpp), EC 3.6.3.33
   ATP(4-) [cytosol] + cob(I)alamin(1-) [periplasm] + H2O [cytosol] -> ADP(3-) [cytosol] + cob(I)alamin(1-) [cytosol] + hydron [cytosol] + phosphate [cytosol]
   Genes: MCKOFHNF_01893 and MCKOFHNF_00155 and MCKOFHNF_01895

143. N-Acetyl-D-glucosamine transport via PEP:Pyr PTS  (periplasm) (ACGAptspp)
   N-acetyl-D-glucosamine [periplasm] + phosphonatoenolpyruvate [cytosol] -> N-acetyl-D-glucosamine 6-phosphate(2-) [cytosol] + pyruvate [cytosol]
   Genes: (MCKOFHNF_02715 and MCKOFHNF_02716 and MCKOFHNF_02714 and MCKOFHNF_01230) or (MCKOFHNF_02714 and MCKOFHNF_02715 and MCKOFHNF_00809)

144. N-acetyl-D-mannosamine transport via PTS  (periplasm) (ACMANAptspp)
   N-acetyl-D-mannosamine [periplasm] + phosphonatoenolpyruvate [cytosol] -> N-acetyl-D-mannopyranosamine 6-phosphate(2-) [cytosol] + pyruvate [cytosol]
   Genes: MCKOFHNF_02714 and MCKOFHNF_01996 and MCKOFHNF_02715 and MCKOFHNF_01995 and MCKOFHNF_01997

145. M-diaminopimelic acid ABC transport (periplasm) (DAPabcpp)
   meso-2,6-diaminopimelic acid dizwitterion [periplasm] + ATP(4-) [cytosol] + H2O [cytosol] -> meso-2,6-diaminopimelic acid dizwitterion [cytosol] + ADP(3-) [cytosol] + hydron [cytosol] + phosphate [cytosol]

146. Na+/Acetate symport (periplasm) (ACt4pp)
   acetate [periplasm] + sodium(1+) [periplasm] -> acetate [cytosol] + sodium(1+) [cytosol]
   Genes: MCKOFHNF_04607

147. Dihydroxyacetone transport via facilitated diffusion (periplasm) (DHAtpp)
   dihydroxyacetone [periplasm] <-> dihydroxyacetone [cytosol]

148. L-aspartate transport via ABC system (periplasm) (ASPabcpp), EC 3.6.3.21
   L-aspartate(1-) [periplasm] + ATP(4-) [cytosol] + H2O [cytosol] -> ADP(3-) [cytosol] + L-aspartate(1-) [cytosol] + hydron [cytosol] + phosphate [cytosol]
   Genes: MCKOFHNF_00787 and MCKOFHNF_00785 and MCKOFHNF_00788 and MCKOFHNF_00786

149. Hypoxanthine transport (periplasm) (HYXNtpp)
   hypoxanthine [periplasm] <-> hypoxanthine [cytosol]
   Genes: MCKOFHNF_04604 or MCKOFHNF_03255

150. Nicotinic acid uptake (periplasm) (NACtpp)
   nicotinate [periplasm] -> nicotinate [cytosol]

151. Carnitine/butyrobetaine antiporter (periplasm) (CRNt7pp)
   (R)-carnitine [periplasm] + 4-(trimethylammonio)butanoate [cytosol] -> (R)-carnitine [cytosol] + 4-(trimethylammonio)butanoate [periplasm]
   Genes: MCKOFHNF_00041

152. D-fructose transport via PEP:Pyr PTS (periplasm) (FRUptspp)
   beta-D-fructofuranose [periplasm] + phosphonatoenolpyruvate [cytosol] -> beta-D-fructofuranose 1-phosphate(2-) [cytosol] + pyruvate [cytosol]
   Genes: MCKOFHNF_02714 and MCKOFHNF_02490 and MCKOFHNF_02492 and MCKOFHNF_02715

153. D-sorbitol transport via PEP:Pyr PTS (periplasm) (SBTptspp)
   phosphonatoenolpyruvate [cytosol] + D-glucitol [periplasm] -> pyruvate [cytosol] + D-glucitol 6-phosphate(2-) [cytosol]
   Genes: MCKOFHNF_02715 and MCKOFHNF_03065 and MCKOFHNF_03064 and MCKOFHNF_03063 and MCKOFHNF_02714

154. butanesulfonate transport via ABC system (periplasm) (BUTSO3abcpp)
   ATP(4-) [cytosol] + butane-1-sulfonate [periplasm] + H2O [cytosol] -> ADP(3-) [cytosol] + butane-1-sulfonate [cytosol] + hydron [cytosol] + phosphate [cytosol]
   Genes: (MCKOFHNF_01066 and MCKOFHNF_01065 and MCKOFHNF_01068) or (MCKOFHNF_00459 and MCKOFHNF_00458 and MCKOFHNF_00460)

155. ethanesulfonate transport via ABC system (periplasm) (ETHSO3abcpp)
   ATP(4-) [cytosol] + ethanesulfonate [periplasm] + H2O [cytosol] -> ADP(3-) [cytosol] + ethanesulfonate [cytosol] + hydron [cytosol] + phosphate [cytosol]
   Genes: MCKOFHNF_01066 and MCKOFHNF_01065 and MCKOFHNF_01068

156. sulfoacetate transport via ABC system (periplasm) (SULFACabcpp)
   ATP(4-) [cytosol] + H2O [cytosol] + sulfonatoacetate [periplasm] -> ADP(3-) [cytosol] + hydron [cytosol] + phosphate [cytosol] + sulfonatoacetate [cytosol]
   Genes: MCKOFHNF_01066 and MCKOFHNF_01065 and MCKOFHNF_01068

157. protoheme transport via ABC system (periplasm) (PHEMEabcpp), EC 3.6.3.41
   ATP(4-) [cytosol] + H2O [cytosol] + ferroheme b(2-) [cytosol] -> ADP(3-) [cytosol] + hydron [cytosol] + ferroheme b(2-) [periplasm] + phosphate [cytosol]
   Genes: MCKOFHNF_02520 and MCKOFHNF_02521 and MCKOFHNF_02519 and MCKOFHNF_02522 and MCKOFHNF_02523

158. L-methionine S-oxide transport via ABC system (periplasm) (METSOX1abcpp)
   ATP(4-) [cytosol] + H2O [cytosol] + L-methionine (S)-S-oxide [periplasm] -> ADP(3-) [cytosol] + hydron [cytosol] + L-methionine (S)-S-oxide [cytosol] + phosphate [cytosol]